Terpenoid backbone biosynthesis in Clostridium botulinum F str Langeland
Subsystem of AGORA2 Clostridium botulinum F str Langeland, a genome-scale metabolic model of Clostridium botulinum F str Langeland, version 2.01. It holds 16 reactions and 14 genes.

- Glyceraldehyde 3-phosphate + H+ + Pyruvate → CO2 + 1-deoxy-D-xylulose 5-phosphate in the cytosol. 1-deoxy-D-xylulose 5-phosphate synthase (EC 4.1.3.37), encoded by 441772.13.1860.peg. MetaNetX MNXR55306.
- 1-deoxy-D-xylulose 5-phosphate + H+ + NADPH ⇌ 2-C-methyl-D-erythritol 4-phosphate + NADP+ in the cytosol. 1-deoxy-D-xylulose reductoisomerase, reversible (EC 1.1.1.267), encoded by CLI_RS12100 or WP_012100379.1. MetaNetX MNXR1818.
- 2-C-methyl-D-erythritol 4-phosphate + CTP + H+ → 4-(cytidine 5-diphospho)-2-C-methyl-D-erythritol + Diphosphate in the cytosol. 2-C-methyl-D-erythritol 4-phosphate cytidylyltransferase (EC 2.7.7.60), encoded by WP_012101144.1 or CLI_RS17975. MetaNetX MNXR69431.
- 4-(cytidine 5-diphospho)-2-C-methyl-D-erythritol + ATP → 2-phospho-4-(cytidine 5-diphospho)-2-C-methyl-D-erythritol + ADP + H+ in the cytosol. 4-(cytidine 5-diphospho)-2-C-methyl-D-erythritol kinase (EC 2.7.1.148), encoded by CLI_RS00740. MetaNetX MNXR1102.
- 2-phospho-4-(cytidine 5-diphospho)-2-C-methyl-D-erythritol → 2-C-methyl-D-erythritol 2,4-cyclodiphosphate + CMP in the cytosol. 2-C-methyl-D-erythritol 2,4-cyclodiphosphate synthase (EC 4.6.1.12), encoded by WP_011947931.1 or CLI_RS00465. MetaNetX MNXR3474.
- 2-C-methyl-D-erythritol 2,4-cyclodiphosphate + NADH → 1-hydroxy-2-methyl-2-(E)-butenyl 4-diphosphate + H2O + NAD+ in the cytosol. 2C-methyl-D-erythritol 2,4 cyclodiphosphate dehydratase (EC 1.17.7.1), encoded by CLI_RS12090. MetaNetX MNXR55700.
- 1-hydroxy-2-methyl-2-(E)-butenyl 4-diphosphate + H+ + NADH → Dimethylallyl diphosphate + H2O + NAD+ in the cytosol. 1-hydroxy-2-methyl-2-(E)-butenyl 4-diphosphate reductase (dmpp) (EC 1.17.1.2), encoded by CLI_RS08810 or WP_012099796.1. MetaNetX MNXR68731.
- 1-hydroxy-2-methyl-2-(E)-butenyl 4-diphosphate + H+ + NADPH ⇌ Dimethylallyl diphosphate + H2O + NADP+ in the cytosol. 4-hydroxy-3-methylbut-2-enyl diphosphate reductase (NADP), reversible (EC 1.17.1.2), encoded by WP_012099796.1 or CLI_RS08810. MetaNetX MNXR71767.
- Dimethylallyl diphosphate + Leachianone G ⇌ Diphosphate + Sophoraflavanone G in the cytosol. dimethylallyl-diphosphate:leachianone-G 2-dimethylallyltransferase, encoded by CLI_RS08765.
- 1-hydroxy-2-methyl-2-(E)-butenyl 4-diphosphate + H+ + NADH → H2O + Isopentenyl diphosphate + NAD+ in the cytosol. 1-hydroxy-2-methyl-2-(E)-butenyl 4-diphosphate reductase (ipdp) (EC 1.17.1.2), encoded by CLI_RS08810 or WP_012099796.1. MetaNetX MNXR55660.
- 2-trans,6-trans,10-trans-geranylgeranyl diphosphate(3-) + Isopentenyl diphosphate → all-trans-Pentaprenyl diphosphate + Diphosphate in the cytosol. geranylgeranyltranstransferase (EC 2.5.1.81), encoded by CLI_RS02080. MetaNetX MNXR71442.
- Isopentenyl diphosphate + all-trans-Pentaprenyl diphosphate → all-trans-Hexaprenyl diphosphate + Diphosphate in the cytosol. trans-pentaprenyltranstransferase (EC 2.5.1.90), encoded by CLI_RS02080. MetaNetX MNXR74519.
- all-trans-Hexaprenyl diphosphate + Isopentenyl diphosphate → all-trans-Heptaprenyl diphosphate + Diphosphate in the cytosol. trans-hexaprenyltranstransferase (EC 2.5.1.30), encoded by unknown gene and CLI_RS02080. MetaNetX MNXR69238.
- all-trans-Heptaprenyl diphosphate + Isopentenyl diphosphate → all-trans-Octaprenyl diphosphate + Diphosphate in the cytosol. all-trans-Heptaprenyltransferase (EC 2.5.1.90), no gene assigned. MetaNetX MNXR74518.
- 1-hydroxy-2-methyl-2-(E)-butenyl 4-diphosphate + H+ + NADPH → H2O + Isopentenyl diphosphate + NADP+ in the cytosol. isopentenyl-diphosphateNAD(P)+ oxidoreductase (EC 1.17.1.2), encoded by CLI_RS08810 or WP_012099796.1. MetaNetX MNXR57060.
- H2O + O2 + Prenyl-L-cysteine → L-cysteine + Hydrogen peroxide + Prenal in the cytosol. S-prenyl-L-cysteine:oxygen oxidoreductase, encoded by WP_012099946.1.